# Inositol phosphate metabolism - Aggregatibacter actinomycetemcomitans D7S-1
KEGG pathway aan00562
Organism: Aggregatibacter actinomycetemcomitans D7S-1 (Prokaryotes > Bacteria > other Gammaproteobacteria > Aggregatibacter)
Genes are placed on KEGG's reference pathway by orthology. The organism may not use every step.
Class: Metabolism > Carbohydrate metabolism

[Reactions]
1D-myo-Inositol 3-phosphate => myo-Inositol. 1D-myo-Inositol 3-phosphate + H2O <=> myo-Inositol + Orthophosphate (R01187, EC 3.1.3.25). Catalysed by myo-inositol-1(or 4)-monophosphatase: D7S_00287, D7S_00701.
Inositol 1-phosphate => myo-Inositol. Inositol 1-phosphate + H2O <=> myo-Inositol + Orthophosphate (R01185, EC 3.1.3.25). Catalysed by myo-inositol-1(or 4)-monophosphatase: D7S_00287, D7S_00701.
myo-Inositol <=> 2,4,6/3,5-Pentahydroxycyclohexanone. myo-Inositol + NAD+ <=> 2,4,6/3,5-Pentahydroxycyclohexanone + NADH + H+ (R01183, EC 1.1.1.18). Catalysed by myo-inositol 2-dehydrogenase / D-chiro-inositol 1-dehydrogenase: D7S_00598.
2,4,6/3,5-Pentahydroxycyclohexanone <=> 3D-3,5/4-Trihydroxycyclohexane-1,2-dione. 2,4,6/3,5-Pentahydroxycyclohexanone <=> 3D-3,5/4-Trihydroxycyclohexane-1,2-dione + H2O (R02782, EC 4.2.1.44). Catalysed by inosose dehydratase: D7S_00597.
3D-3,5/4-Trihydroxycyclohexane-1,2-dione => 5-Deoxy-D-glucuronate. 3D-3,5/4-Trihydroxycyclohexane-1,2-dione + H2O <=> 5-Deoxy-D-glucuronate (R08603, EC 3.7.1.22). Catalysed by 3D-(3,5/4)-trihydroxycyclohexane-1,2-dione acylhydrolase (decyclizing): D7S_00596.
5-Deoxy-D-glucuronate <=> 2-Deoxy-5-keto-D-gluconic acid (R08503, EC 5.3.1.30). Catalysed by 5-deoxy-glucuronate isomerase: D7S_00288.
2-Deoxy-5-keto-D-gluconic acid => 2-Deoxy-5-keto-D-gluconic acid 6-phosphate. 2-Deoxy-5-keto-D-gluconic acid + ATP <=> 2-Deoxy-5-keto-D-gluconic acid 6-phosphate + ADP (R05661, EC 2.7.1.92). Catalysed by 5-dehydro-2-deoxygluconokinase: D7S_00594.
3-Oxopropanoate => Acetyl-CoA. 3-Oxopropanoate + CoA + NAD+ <=> Acetyl-CoA + CO2 + NADH + H+ (R00705, EC 1.2.1.18, 1.2.1.27). Catalysed by malonate-semialdehyde dehydrogenase (acetylating) / methylmalonate-semialdehyde dehydrogenase: D7S_00541.
3-Oxopropanoate => Acetyl-CoA. 3-Oxopropanoate + CoA + NADP+ <=> Acetyl-CoA + CO2 + NADPH + H+ (R00706, EC 1.2.1.18). Catalysed by malonate-semialdehyde dehydrogenase (acetylating) / methylmalonate-semialdehyde dehydrogenase: D7S_00541.
Glycerone phosphate => D-Glyceraldehyde 3-phosphate. D-Glyceraldehyde 3-phosphate <=> Glycerone phosphate (R01015, EC 5.3.1.1). Catalysed by triosephosphate isomerase (TIM): D7S_01660.
myo-Inositol 4-phosphate => myo-Inositol. myo-Inositol 4-phosphate + H2O <=> myo-Inositol + Orthophosphate (R01186, EC 3.1.3.25). Catalysed by myo-inositol-1(or 4)-monophosphatase: D7S_00287, D7S_00701.
1D-chiro-Inositol <=> 1-Keto-D-chiro-inositol. 1D-chiro-Inositol + NAD+ <=> 1-Keto-D-chiro-inositol + NADH + H+ (R09951, EC 1.1.1.369). Catalysed by myo-inositol 2-dehydrogenase / D-chiro-inositol 1-dehydrogenase: D7S_00598.
